1386087.3 (emmamglass/PATHGENN): Taurine and hypotaurine metabolism
Organism: Neisseria meningitidis LNP21362
3 reactions and 5 genes.
The model file names no subsystems; reactions are grouped by the subsystem or pathway that their identifiers have in BiGG, VMH, KEGG or MetaCyc, so a group may be only a fragment of its pathway.
Identifiers like nmq:NMBM04240196_0702 are KEGG genes, often of other species, which seem to stand in for this genome's matching genes.

- ATP + Acetate <-> Acetylphosphate + ADP in the cytosol. Acetate Kinase (Ec:2.7.2.1) (EC 2.7.2.15), encoded by nmq:NMBM04240196_0702 or achr:C2U31_11105 or nme:NMB0435.
- Phosphate + Acetyl-CoA <-> CoA + Acetylphosphate in the cytosol. Acetyl-Coa:Phosphate Acetyltransferase (EC 2.3.1.8), encoded by nme:NMB0631.
- Taurine + (5-L-Glutamyl)-peptide <-> 5-Glutamyl-taurine + Peptide in the cytosol. (5-L-Glutamyl)-Peptide:Taurine 5-Glutamyltransferase (EC 2.3.2.2), encoded by nme:NMB1057.

Genes: nmq:NMBM04240196_0702, achr:C2U31_11105, nme:NMB0435, nme:NMB0631, nme:NMB1057